Cardiolipin Biosynthesis CL(20:2(11Z,14Z)/18:1(9Z)/20:4(5Z,8Z,11Z,14Z)/20:2(11Z,14Z)) (SMP0240628)

Organism: Homo sapiens
Category: Metabolite Pathway / Metabolic

Reactions among these elements
1. Dihydroxyacetone phosphate + NADH => Glycerol 3-phosphate + NAD; catalyst: Glycerol-3-phosphate dehydrogenase [NAD(+)], cytoplasmic (GPD1)
2. Eicosadienoyl-CoA + Glycerol 3-phosphate => Coenzyme A + LysoPA(20:2(11Z,14Z)/0:0); catalyst: Glycerol-3-phosphate acyltransferase (GPAM)

Proteins
Glycerol-3-phosphate dehydrogenase [NAD(+)], cytoplasmic (GPD1, P21695); 1-Acyl-sn-glycerol-3-phosphate acyltransferase epsilon (AGPAT5, Q9NUQ2); Phosphatidate cytidylyltransferase 2 (CDS2, O95674); CDP-diacylglycerol--glycerol-3-phosphate 3-phosphatidyltransferase, mitochondrial (PGS1, Q32NB8); Phosphatidylglycerophosphatase and protein-tyrosine phosphatase 1 (PTPMT1, Q8WUK0); Cardiolipin synthase (CRLS1, Q9UJA2); Glycerol-3-phosphate acyltransferase

Genes in the diagram
GPAM

Metabolites
CDP-DG(20:4(5Z,8Z,11Z,14Z)/20:2(11Z,14Z)); Coenzyme A; Cytidine monophosphate; Cytidine triphosphate; Dihydroxyacetone phosphate; Eicosadienoyl-CoA; Glycerol 3-phosphate; Hydrogen Ion; LysoPA(20:2(11Z,14Z)/0:0); NAD; NADH; Oleoyl-CoA; PA(20:2(11Z,14Z)/18:1(9Z)); PG(16:0/16:0); Phosphate; Pyrophosphate; Water

Summary
Cardiolipin (CL) is an important component of the inner mitochondrial membrane where it constitutes about 20% of the total lipid composition. It is essential for the optimal function of numerous enzymes that are involved in mitochondrial energy metabolism (Wikipedia). Cardiolipin biosynthesis occurs mainly in the mitochondria, but there also exists an alternative synthesis route for CDP-diacylglycerol that takes place in the endoplasmic reticulum. This second route may supplement this pathway. All membrane-localized enzymes are coloured dark green in the image. First, dihydroxyacetone phosphate (or glycerone phosphate) from glycolysis is used by the cytosolic enzyme glycerol-3-phosphate dehydrogenase [NAD(+)] to synthesize sn-glycerol 3-phosphate. Second, the mitochondrial outer membrane enzyme glycerol-3-phosphate acyltransferase esterifies an acyl-group to the sn-1 position of sn-glycerol 3-phosphate to form 1-acyl-sn-glycerol 3-phosphate (lysophosphatidic acid or LPA). Third, the enzyme 1-acyl-sn-glycerol-3-phosphate acyltransferase converts LPA into phosphatidic acid (PA or 1,2-diacyl-sn-glycerol 3-phosphate) by esterifying an acyl-group to the sn-2 position of the glycerol backbone. PA is then transferred to the inner mitochondrial membrane to continue cardiolipin synthesis. Fourth, magnesium-dependent phosphatidate cytidylyltransferase catalyzes the conversion of PA into CDP-diacylglycerol. Fifth, CDP-diacylglycerol--glycerol-3-phosphate 3-phosphatidyltransferase synthesizes phosphatidylglycerophosphate (PGP). Sixth, phosphatidylglycerophosphatase and protein-tyrosine phosphatase dephosphorylates PGP to form phosphatidylglycerol (PG). Last, cardiolipin synthase catalyzes the synthesis of cardiolipin by transferring a phosphatidyl group from a second CDP-diacylglycerol to PG. It requires a divalent metal cation cofactor.

References
PMID 16678169, PMID 21173190, PMID 22409430, PMID 18238778, PMID 16460752, PMID 24549054, PMID 7772607, PMID 14702039, PMID 17974005